One subsystem of AGORA2 Moraxella catarrhalis BC8, a genome-scale metabolic model of Moraxella catarrhalis BC8, version 2.01: 33 reactions and 26 genes.
Reactions are grouped by the subsystem they have in other AGORA2 strains.

1. 4-amino-4-deoxychorismate synthase, EC 2.6.1.85
   chorismate + L-glutamine -> 4-amino-4-deoxychorismate + L-glutamate  (cytoplasm)
   Genes: 857574.3.1357_22.peg or 857574.3.757_21.peg

2. 4-aminobenzoate synthase, EC 4.1.3.38
   4-amino-4-deoxychorismate -> 4-Aminobenzoate + proton + Pyruvate  (cytoplasm)
   Genes: 857574.3.600.peg

3. dihydropteroate synthase, EC 2.5.1.15
   2-Amino-4-hydroxy-6-hydroxymethyl-7,8-dihydropteridine + 4-Aminobenzoate -> Dihydropteroate + Water  (cytoplasm)
   Genes: WP_003656593.1 or E9U_RS06760

4. dihydrofolate synthase, EC 6.3.2.12
   ATP + Dihydropteroate + L-glutamate -> ADP + 7,8-Dihydrofolate + proton + hydrogenphosphate  (cytoplasm)
   Genes: 857574.3.1804_11_19.peg

5. dihydrofolate reductase, EC 1.5.1.3
   7,8-Dihydrofolate + Nicotinamide adenine dinucleotide phosphate <-> Folate + Nicotinamide adenine dinucleotide phosphate - reduced  (cytoplasm)
   Genes: E9U_RS05475 or WP_003670881.1 or E9U_RS02340 or DQN50_RS02150

6. tetrahydrofolate NAD oxidoreductase, EC 1.5.1.3
   2 Nicotinamide adenine dinucleotide + 5,6,7,8-Tetrahydrofolate <-> Folate + proton + 2 Nicotinamide adenine dinucleotide - reduced  (cytoplasm)
   Genes: DQN50_RS02150

7. tetrahydrofolate NADP oxidoreductase, reversed, EC 1.5.1.3
   Folate + proton + 2 Nicotinamide adenine dinucleotide phosphate - reduced -> 2 Nicotinamide adenine dinucleotide phosphate + 5,6,7,8-Tetrahydrofolate  (cytoplasm)
   Genes: DQN50_RS02150

8. 5-Formyltetrahydrofolate:L-glutamate N-formiminotransferase
   5-formyltetrahydrofolate(2-) + L-glutamate <-> proton + N-Formyl-L-glutamate + 5,6,7,8-Tetrahydrofolate  (cytoplasm)
   Genes: E9U_RS02035 or WP_003662249.1

9. Dihydrofolate Reductase, EC 1.5.1.3
   7,8-Dihydrofolate + proton + Nicotinamide adenine dinucleotide phosphate - reduced <-> Nicotinamide adenine dinucleotide phosphate + 5,6,7,8-Tetrahydrofolate  (cytoplasm)
   Genes: 857574.3.534_12.peg

10. TetrahydrofolateL-glutamate gamma-ligase (ADP-forming), EC 6.3.2.17
   ATP + L-glutamate + 5,6,7,8-Tetrahydrofolate -> ADP + proton + hydrogenphosphate + Tetrahydrofolyl-[Glu](2)  (cytoplasm)
   Genes: 857574.3.1804_11_19.peg

11. Glutamate formiminotransferase (EC 2.1.2.5) @ Glutamate formyltransferase
   5-Formiminotetrahydrofolate + L-glutamate <-> N-Formimidoyl-L-glutamate + proton + 5,6,7,8-Tetrahydrofolate  (cytoplasm)
   Genes: E9U_RS02035 or WP_003662249.1

12. Glycine Cleavage System, EC 2.1.2.10
   Glycine + Nicotinamide adenine dinucleotide + 5,6,7,8-Tetrahydrofolate -> Carbon dioxide + 5,10-Methylenetetrahydrofolate + Nicotinamide adenine dinucleotide - reduced + Ammonium  (cytoplasm)
   Genes: WP_003663240.1 or E9U_RS06335

13. methylenetetrahydrofolate reductase NADPH2, EC 1.5.1.20
   5-Methyltetrahydrofolate + Nicotinamide adenine dinucleotide phosphate <-> 2 proton + 5,10-Methylenetetrahydrofolate + Nicotinamide adenine dinucleotide phosphate - reduced  (cytoplasm)

14. Methylenetetrahydrofolate Dehydrogenase (NADP), EC 1.5.1.5
   5,10-Methylenetetrahydrofolate + Nicotinamide adenine dinucleotide phosphate <-> 5,10-Methenyltetrahydrofolate + Nicotinamide adenine dinucleotide phosphate - reduced  (cytoplasm)
   Genes: E9U_RS04595 and E9U_RS04595

15. aminomethyltransferase
   5-formyltetrahydrofolate(2-) + proton <-> Water + 5,10-Methenyltetrahydrofolate  (cytoplasm)
   Genes: E9U_RS06335 or WP_003663240.1

16. Methenyltetrahydrofolate Cyclohydrolase, EC 3.5.4.9
   Water + 5,10-Methenyltetrahydrofolate <-> 10-Formyltetrahydrofolate + proton  (cytoplasm)
   Genes: E9U_RS04595 and E9U_RS04595

17. Folylpolyglutamate Synthetase (10Fthf), EC 6.3.2.17
   10-Formyltetrahydrofolate + ATP + 4 L-glutamate -> 10-formyltetrahydrofolate-[Glu](5) + ADP + 3 Water + proton + hydrogenphosphate  (cytoplasm)
   Genes: E9U_RS08095 and E9U_RS08095

18. rxn03005
   N2-Formyl-N1-(5-phospho-D-ribosyl)glycinamide + 2 proton + 5,6,7,8-Tetrahydrofolate <-> N1-(5-Phospho-D-ribosyl)glycinamide + Water + 5,10-Methenyltetrahydrofolate  (cytoplasm)
   Genes: E9U_RS06335 or WP_003663240.1

19. Dihydrofolate:NAD+ Oxidoreductase, EC 1.5.1.3
   7,8-Dihydrofolate + Nicotinamide adenine dinucleotide <-> Folate + Nicotinamide adenine dinucleotide - reduced  (cytoplasm)
   Genes: DQN50_RS02150

20. Formate:dihydrofolate ligase (ADP-forming)
   ATP + 7,8-Dihydrofolate + Formate <-> 10-Formyldihydrofolate + ADP + hydrogenphosphate  (cytoplasm)
   Genes: WP_003658281.1

21. 5, 6, 7, 8-Tetrahydrofolate:NAD+ Oxidoreductase, EC 1.5.1.3
   7,8-Dihydrofolate + proton + Nicotinamide adenine dinucleotide - reduced -> Nicotinamide adenine dinucleotide + 5,6,7,8-Tetrahydrofolate  (cytoplasm)
   Genes: DQN50_RS02150

22. dihydropteroate synthase, EC 2.5.1.15
   2-Amino-4-hydroxy-6-hydroxymethyl-7,8-dihydropteridine diphosphate + 4-Aminobenzoate -> Dihydropteroate + Diphosphate  (cytoplasm)
   Genes: 857574.3.1516.peg

23. alkaline phosphatase (Dihydroneopterin), EC 3.1.3.1
   7,8-dihydroneopterin 3-triphosphate(4-) + 3 Water -> Dihydroneopterin + 2 proton + 3 hydrogenphosphate  (cytoplasm)
   Genes: WP_003657779.1

24. dihydroneopterin aldolase, EC 4.1.2.25
   Dihydroneopterin -> 2-Amino-4-hydroxy-6-hydroxymethyl-7,8-dihydropteridine + glycolaldehyde  (cytoplasm)
   Genes: 857574.3.720_7.peg

25. 2-amino-4-hydroxy-6-hydroxymethyldihydropteridine diphosphokinase, EC 2.7.6.3
   2-Amino-4-hydroxy-6-hydroxymethyl-7,8-dihydropteridine + ATP -> 2-Amino-4-hydroxy-6-hydroxymethyl-7,8-dihydropteridine diphosphate + AMP + proton  (cytoplasm)
   Genes: 857574.3.1856.peg

26. Meso-diaminopimelate D-dehydrogenase, EC 1.4.1.16
   meso-2,6-Diaminoheptanedioate + Water + Nicotinamide adenine dinucleotide phosphate <-> proton + L-2-Amino-6-oxopimelate + Nicotinamide adenine dinucleotide phosphate - reduced + Ammonium  (cytoplasm)
   Genes: 857574.3.528.peg

27. Dihydroneopterin triphosphate pyrophosphatase, EC 3.6.1.-
   7,8-dihydroneopterin 3-triphosphate(4-) + Water -> Dihydroneopterin monophosphate + proton + Diphosphate  (cytoplasm)

28. Dihydroneopterin monophosphate dephosphorylase, EC 3.6.1.-
   Dihydroneopterin monophosphate + Water -> Dihydroneopterin + hydrogenphosphate  (cytoplasm)

29. 5-Formethyltetrahydrofolate Cyclo-Ligase, EC 6.3.3.2
   5-formyltetrahydrofolate(2-) + ATP -> ADP + 5,10-Methenyltetrahydrofolate + hydrogenphosphate  (cytoplasm)
   Genes: E9U_RS04470 or WP_003659935.1

30. GTP 7, 8-8, 9-Dihydrolase, EC 3.5.4.16
   GTP + Water -> Formamidopyrimidine nucleoside triphosphate  (cytoplasm)
   Genes: E9U_RS04440

31. Formamidopyrimidine Nucleoside Triphosphate 7, 8-8, 9-Dihydrolase, EC 3.5.4.16
   Formamidopyrimidine nucleoside triphosphate + Water -> 2,5-Diaminopyrimidine nucleoside triphosphate + Formate + proton  (cytoplasm)
   Genes: E9U_RS04440

32. GTP 7, 8-8, 9-Dihydrolase, EC 3.5.4.16
   2,5-Diaminopyrimidine nucleoside triphosphate -> 2,5-Diamino-6-(5-triphosphoryl-3,4-trihydroxy-2-oxopentyl)- amino-4-oxopyrimidine  (cytoplasm)
   Genes: E9U_RS04440

33. 2-Amino-4-Hydroxy-6- (Erythro-1, 2, 3-Trihydroxypropyl) Dihydropteridine Triphosphate 7, 8-8, 9-Dihydrolase, EC 3.5.4.16
   7,8-dihydroneopterin 3-triphosphate(4-) + Water -> 2,5-Diamino-6-(5-triphosphoryl-3,4-trihydroxy-2-oxopentyl)- amino-4-oxopyrimidine  (cytoplasm)
   Genes: E9U_RS04440

Genes: E9U_RS02035, WP_003662249.1, 857574.3.600.peg, 857574.3.1357_22.peg, 857574.3.757_21.peg, WP_003657779.1, 857574.3.528.peg, E9U_RS05475, WP_003670881.1, E9U_RS02340, DQN50_RS02150, 857574.3.534_12.peg, 857574.3.1804_11_19.peg, 857574.3.720_7.peg, WP_003656593.1, E9U_RS06760, WP_003658281.1, 857574.3.1516.peg, E9U_RS06335, WP_003663240.1, E9U_RS08095, E9U_RS04470, WP_003659935.1, 857574.3.1856.peg, E9U_RS04595, E9U_RS04440

Subsystem: Folate metabolism